GECKO model of The Consensus Genome-Scale Metabolic Model of Yeast (SchubertP/DeleteriousGenes): Glycerophospholipid metabolism (part 5 of 7)
Organism: Saccharomyces cerevisiae S288C
713 reactions and 32 genes.

424. MLCL (1-16:0, 2-16:1, 4-16:1):PC (1-18:0, 2-16:1) acyltransferase, mitochondrial membrane (rev) (r_2718_REV), EC 2.3.1.23
   cardiolipin (1-16:0, 2-16:1, 3-16:1, 4-16:1) + 1-acylglycerophosphocholine (18:0) + 1.12941 Tafazzin => monolysocardiolipin (1-16:0, 2-16:1, 4-16:1) + phosphatidylcholine (1-18:0, 2-16:1)  (mitochondrial membrane)
   Genes: TAZ1 [YPR140W]
   Evidence: PMID 22345606

425. MLCL (1-16:0, 2-16:1, 4-16:1):PC (1-16:0, 2-16:1) acyltransferase, mitochondrial membrane (r_2716), EC 2.3.1.23
   monolysocardiolipin (1-16:0, 2-16:1, 4-16:1) + phosphatidylcholine (1-16:0, 2-16:1) + 1.12941 Tafazzin => cardiolipin (1-16:0, 2-16:1, 3-16:1, 4-16:1) + 1-acylglycerophosphocholine (16:0)  (mitochondrial membrane)
   Genes: TAZ1 [YPR140W]
   Evidence: PMID 22345606

426. MLCL (2-18:1, 3-16:1, 4-18:1):PC (1-16:0, 2-18:1) acyltransferase, mitochondrial membrane (rev) (r_2712_REV), EC 2.3.1.23
   1-acylglycerophosphocholine (16:0) + cardiolipin (1-18:1, 2-18:1, 3-16:1, 4-18:1) + 1.12941 Tafazzin => monolysocardiolipin (2-18:1, 3-16:1, 4-18:1) + phosphatidylcholine (1-16:0, 2-18:1)  (mitochondrial membrane)
   Genes: TAZ1 [YPR140W]
   Evidence: PMID 22345606

427. MLCL (1-16:0, 2-16:1, 4-18:1):PC (1-16:0, 2-18:1) acyltransferase, mitochondrial membrane (r_2728), EC 2.3.1.23
   monolysocardiolipin (1-16:0, 2-16:1, 4-18:1) + phosphatidylcholine (1-16:0, 2-18:1) + 1.12941 Tafazzin => 1-acylglycerophosphocholine (16:0) + cardiolipin (1-16:0, 2-16:1, 3-18:1, 4-18:1)  (mitochondrial membrane)
   Genes: TAZ1 [YPR140W]
   Evidence: PMID 22345606

428. MLCL (1-16:0, 2-16:1, 4-16:1):PC (1-16:0, 2-16:1) acyltransferase, mitochondrial membrane (rev) (r_2716_REV), EC 2.3.1.23
   cardiolipin (1-16:0, 2-16:1, 3-16:1, 4-16:1) + 1-acylglycerophosphocholine (16:0) + 1.12941 Tafazzin => monolysocardiolipin (1-16:0, 2-16:1, 4-16:1) + phosphatidylcholine (1-16:0, 2-16:1)  (mitochondrial membrane)
   Genes: TAZ1 [YPR140W]
   Evidence: PMID 22345606

429. MLCL (1-16:0, 2-16:1, 4-16:1):PC (1-16:1, 2-16:1) acyltransferase, mitochondrial membrane (r_2717), EC 2.3.1.23
   monolysocardiolipin (1-16:0, 2-16:1, 4-16:1) + phosphatidylcholine (1-16:1, 2-16:1) + 1.12941 Tafazzin => cardiolipin (1-16:0, 2-16:1, 3-16:1, 4-16:1) + 1-acylglycerophosphocholine (16:1)  (mitochondrial membrane)
   Genes: TAZ1 [YPR140W]
   Evidence: PMID 22345606

430. MLCL (2-18:1, 3-16:1, 4-18:1):PC (1-16:1, 2-18:1) acyltransferase, mitochondrial membrane (rev) (r_2713_REV), EC 2.3.1.23
   1-acylglycerophosphocholine (16:1) + cardiolipin (1-18:1, 2-18:1, 3-16:1, 4-18:1) + 1.12941 Tafazzin => monolysocardiolipin (2-18:1, 3-16:1, 4-18:1) + phosphatidylcholine (1-16:1, 2-18:1)  (mitochondrial membrane)
   Genes: TAZ1 [YPR140W]
   Evidence: PMID 22345606

431. MLCL (1-16:0, 2-16:1, 4-18:1):PC (1-16:1, 2-18:1) acyltransferase, mitochondrial membrane (r_2729), EC 2.3.1.23
   monolysocardiolipin (1-16:0, 2-16:1, 4-18:1) + phosphatidylcholine (1-16:1, 2-18:1) + 1.12941 Tafazzin => 1-acylglycerophosphocholine (16:1) + cardiolipin (1-16:0, 2-16:1, 3-18:1, 4-18:1)  (mitochondrial membrane)
   Genes: TAZ1 [YPR140W]
   Evidence: PMID 22345606

432. MLCL (1-16:0, 2-16:1, 4-16:1):PC (1-16:1, 2-16:1) acyltransferase, mitochondrial membrane (rev) (r_2717_REV), EC 2.3.1.23
   cardiolipin (1-16:0, 2-16:1, 3-16:1, 4-16:1) + 1-acylglycerophosphocholine (16:1) + 1.12941 Tafazzin => monolysocardiolipin (1-16:0, 2-16:1, 4-16:1) + phosphatidylcholine (1-16:1, 2-16:1)  (mitochondrial membrane)
   Genes: TAZ1 [YPR140W]
   Evidence: PMID 22345606

433. MLCL (1-16:0, 2-16:1, 4-16:1):PC (1-18:1, 2-16:1) acyltransferase, mitochondrial membrane (r_2719), EC 2.3.1.23
   monolysocardiolipin (1-16:0, 2-16:1, 4-16:1) + phosphatidylcholine (1-18:1, 2-16:1) + 1.12941 Tafazzin => cardiolipin (1-16:0, 2-16:1, 3-16:1, 4-16:1) + 1-acylglycerophosphocholine (18:1)  (mitochondrial membrane)
   Genes: TAZ1 [YPR140W]
   Evidence: PMID 22345606

434. MLCL (2-18:1, 3-16:1, 4-18:1):PC (1-18:1, 2-18:1) acyltransferase, mitochondrial membrane (rev) (r_2715_REV), EC 2.3.1.23
   1-acylglycerophosphocholine (18:1) + cardiolipin (1-18:1, 2-18:1, 3-16:1, 4-18:1) + 1.12941 Tafazzin => monolysocardiolipin (2-18:1, 3-16:1, 4-18:1) + phosphatidylcholine (1-18:1, 2-18:1)  (mitochondrial membrane)
   Genes: TAZ1 [YPR140W]
   Evidence: PMID 22345606

435. MLCL (1-16:0, 2-16:1, 4-18:1):PC (1-18:1, 2-18:1) acyltransferase, mitochondrial membrane (r_2731), EC 2.3.1.23
   monolysocardiolipin (1-16:0, 2-16:1, 4-18:1) + phosphatidylcholine (1-18:1, 2-18:1) + 1.12941 Tafazzin => 1-acylglycerophosphocholine (18:1) + cardiolipin (1-16:0, 2-16:1, 3-18:1, 4-18:1)  (mitochondrial membrane)
   Genes: TAZ1 [YPR140W]
   Evidence: PMID 22345606

436. MLCL (1-16:0, 2-16:1, 4-16:1):PC (1-18:1, 2-16:1) acyltransferase, mitochondrial membrane (rev) (r_2719_REV), EC 2.3.1.23
   cardiolipin (1-16:0, 2-16:1, 3-16:1, 4-16:1) + 1-acylglycerophosphocholine (18:1) + 1.12941 Tafazzin => monolysocardiolipin (1-16:0, 2-16:1, 4-16:1) + phosphatidylcholine (1-18:1, 2-16:1)  (mitochondrial membrane)
   Genes: TAZ1 [YPR140W]
   Evidence: PMID 22345606

437. MLCL (1-16:0, 2-16:1, 4-18:1):PC (1-18:1, 2-16:1) acyltransferase, mitochondrial membrane (r_2727), EC 2.3.1.23
   monolysocardiolipin (1-16:0, 2-16:1, 4-18:1) + phosphatidylcholine (1-18:1, 2-16:1) + 1.12941 Tafazzin => cardiolipin (1-16:0, 2-16:1, 3-16:1, 4-18:1) + 1-acylglycerophosphocholine (18:1)  (mitochondrial membrane)
   Genes: TAZ1 [YPR140W]
   Evidence: PMID 22345606

438. MLCL (1-16:0, 2-16:1, 4-16:1):PC (1-18:1, 2-18:1) acyltransferase, mitochondrial membrane (rev) (r_2723_REV), EC 2.3.1.23
   cardiolipin (1-16:0, 2-16:1, 3-18:1, 4-16:1) + 1-acylglycerophosphocholine (18:1) + 1.12941 Tafazzin => monolysocardiolipin (1-16:0, 2-16:1, 4-16:1) + phosphatidylcholine (1-18:1, 2-18:1)  (mitochondrial membrane)
   Genes: TAZ1 [YPR140W]
   Evidence: PMID 22345606

439. MLCL (1-16:1, 2-16:1, 4-16:1):PC (1-18:1, 2-18:1) acyltransferase, mitochondrial membrane (r_2739), EC 2.3.1.23
   monolysocardiolipin (1-16:1, 2-16:1, 4-16:1) + phosphatidylcholine (1-18:1, 2-18:1) + 1.12941 Tafazzin => cardiolipin (1-16:1, 2-16:1, 3-18:1, 4-16:1) + 1-acylglycerophosphocholine (18:1)  (mitochondrial membrane)
   Genes: TAZ1 [YPR140W]
   Evidence: PMID 22345606

440. MLCL (1-16:0, 2-16:1, 4-18:1):PC (1-18:1, 2-16:1) acyltransferase, mitochondrial membrane (rev) (r_2727_REV), EC 2.3.1.23
   cardiolipin (1-16:0, 2-16:1, 3-16:1, 4-18:1) + 1-acylglycerophosphocholine (18:1) + 1.12941 Tafazzin => monolysocardiolipin (1-16:0, 2-16:1, 4-18:1) + phosphatidylcholine (1-18:1, 2-16:1)  (mitochondrial membrane)
   Genes: TAZ1 [YPR140W]
   Evidence: PMID 22345606

441. MLCL (1-16:0, 2-16:1, 4-18:1):PC (1-16:0, 2-16:1) acyltransferase, mitochondrial membrane (r_2724), EC 2.3.1.23
   monolysocardiolipin (1-16:0, 2-16:1, 4-18:1) + phosphatidylcholine (1-16:0, 2-16:1) + 1.12941 Tafazzin => cardiolipin (1-16:0, 2-16:1, 3-16:1, 4-18:1) + 1-acylglycerophosphocholine (16:0)  (mitochondrial membrane)
   Genes: TAZ1 [YPR140W]
   Evidence: PMID 22345606

442. MLCL (1-16:0, 2-16:1, 4-16:1):PC (1-16:0, 2-18:1) acyltransferase, mitochondrial membrane (rev) (r_2720_REV), EC 2.3.1.23
   cardiolipin (1-16:0, 2-16:1, 3-18:1, 4-16:1) + 1-acylglycerophosphocholine (16:0) + 1.12941 Tafazzin => monolysocardiolipin (1-16:0, 2-16:1, 4-16:1) + phosphatidylcholine (1-16:0, 2-18:1)  (mitochondrial membrane)
   Genes: TAZ1 [YPR140W]
   Evidence: PMID 22345606

443. MLCL (1-16:1, 2-16:1, 4-16:1):PC (1-16:0, 2-18:1) acyltransferase, mitochondrial membrane (r_2736), EC 2.3.1.23
   monolysocardiolipin (1-16:1, 2-16:1, 4-16:1) + phosphatidylcholine (1-16:0, 2-18:1) + 1.12941 Tafazzin => cardiolipin (1-16:1, 2-16:1, 3-18:1, 4-16:1) + 1-acylglycerophosphocholine (16:0)  (mitochondrial membrane)
   Genes: TAZ1 [YPR140W]
   Evidence: PMID 22345606

444. MLCL (1-16:0, 2-16:1, 4-18:1):PC (1-16:0, 2-16:1) acyltransferase, mitochondrial membrane (rev) (r_2724_REV), EC 2.3.1.23
   cardiolipin (1-16:0, 2-16:1, 3-16:1, 4-18:1) + 1-acylglycerophosphocholine (16:0) + 1.12941 Tafazzin => monolysocardiolipin (1-16:0, 2-16:1, 4-18:1) + phosphatidylcholine (1-16:0, 2-16:1)  (mitochondrial membrane)
   Genes: TAZ1 [YPR140W]
   Evidence: PMID 22345606

445. MLCL (1-16:0, 2-16:1, 4-18:1):PC (1-16:1, 2-16:1) acyltransferase, mitochondrial membrane (r_2725), EC 2.3.1.23
   monolysocardiolipin (1-16:0, 2-16:1, 4-18:1) + phosphatidylcholine (1-16:1, 2-16:1) + 1.12941 Tafazzin => cardiolipin (1-16:0, 2-16:1, 3-16:1, 4-18:1) + 1-acylglycerophosphocholine (16:1)  (mitochondrial membrane)
   Genes: TAZ1 [YPR140W]
   Evidence: PMID 22345606

446. MLCL (1-16:0, 2-16:1, 4-16:1):PC (1-16:1, 2-18:1) acyltransferase, mitochondrial membrane (rev) (r_2721_REV), EC 2.3.1.23
   cardiolipin (1-16:0, 2-16:1, 3-18:1, 4-16:1) + 1-acylglycerophosphocholine (16:1) + 1.12941 Tafazzin => monolysocardiolipin (1-16:0, 2-16:1, 4-16:1) + phosphatidylcholine (1-16:1, 2-18:1)  (mitochondrial membrane)
   Genes: TAZ1 [YPR140W]
   Evidence: PMID 22345606

447. MLCL (1-16:1, 2-16:1, 4-16:1):PC (1-16:1, 2-18:1) acyltransferase, mitochondrial membrane (r_2737), EC 2.3.1.23
   monolysocardiolipin (1-16:1, 2-16:1, 4-16:1) + phosphatidylcholine (1-16:1, 2-18:1) + 1.12941 Tafazzin => cardiolipin (1-16:1, 2-16:1, 3-18:1, 4-16:1) + 1-acylglycerophosphocholine (16:1)  (mitochondrial membrane)
   Genes: TAZ1 [YPR140W]
   Evidence: PMID 22345606

448. MLCL (1-16:0, 2-16:1, 4-18:1):PC (1-16:1, 2-16:1) acyltransferase, mitochondrial membrane (rev) (r_2725_REV), EC 2.3.1.23
   cardiolipin (1-16:0, 2-16:1, 3-16:1, 4-18:1) + 1-acylglycerophosphocholine (16:1) + 1.12941 Tafazzin => monolysocardiolipin (1-16:0, 2-16:1, 4-18:1) + phosphatidylcholine (1-16:1, 2-16:1)  (mitochondrial membrane)
   Genes: TAZ1 [YPR140W]
   Evidence: PMID 22345606

449. MLCL (1-16:0, 2-16:1, 4-18:1):PC (1-18:0, 2-16:1) acyltransferase, mitochondrial membrane (r_2726), EC 2.3.1.23
   monolysocardiolipin (1-16:0, 2-16:1, 4-18:1) + phosphatidylcholine (1-18:0, 2-16:1) + 1.12941 Tafazzin => cardiolipin (1-16:0, 2-16:1, 3-16:1, 4-18:1) + 1-acylglycerophosphocholine (18:0)  (mitochondrial membrane)
   Genes: TAZ1 [YPR140W]
   Evidence: PMID 22345606

450. MLCL (1-16:0, 2-16:1, 4-16:1):PC (1-18:0, 2-18:1) acyltransferase, mitochondrial membrane (rev) (r_2722_REV), EC 2.3.1.23
   cardiolipin (1-16:0, 2-16:1, 3-18:1, 4-16:1) + 1-acylglycerophosphocholine (18:0) + 1.12941 Tafazzin => monolysocardiolipin (1-16:0, 2-16:1, 4-16:1) + phosphatidylcholine (1-18:0, 2-18:1)  (mitochondrial membrane)
   Genes: TAZ1 [YPR140W]
   Evidence: PMID 22345606

451. MLCL (1-16:1, 2-16:1, 4-16:1):PC (1-18:0, 2-18:1) acyltransferase, mitochondrial membrane (r_2738), EC 2.3.1.23
   monolysocardiolipin (1-16:1, 2-16:1, 4-16:1) + phosphatidylcholine (1-18:0, 2-18:1) + 1.12941 Tafazzin => cardiolipin (1-16:1, 2-16:1, 3-18:1, 4-16:1) + 1-acylglycerophosphocholine (18:0)  (mitochondrial membrane)
   Genes: TAZ1 [YPR140W]
   Evidence: PMID 22345606

452. MLCL (1-16:0, 2-16:1, 4-18:1):PC (1-18:0, 2-16:1) acyltransferase, mitochondrial membrane (rev) (r_2726_REV), EC 2.3.1.23
   cardiolipin (1-16:0, 2-16:1, 3-16:1, 4-18:1) + 1-acylglycerophosphocholine (18:0) + 1.12941 Tafazzin => monolysocardiolipin (1-16:0, 2-16:1, 4-18:1) + phosphatidylcholine (1-18:0, 2-16:1)  (mitochondrial membrane)
   Genes: TAZ1 [YPR140W]
   Evidence: PMID 22345606

453. MLCL (1-16:1, 2-16:1, 4-16:1):PC (1-18:0, 2-16:1) acyltransferase, mitochondrial membrane (r_2734), EC 2.3.1.23
   monolysocardiolipin (1-16:1, 2-16:1, 4-16:1) + phosphatidylcholine (1-18:0, 2-16:1) + 1.12941 Tafazzin => cardiolipin (1-16:1, 2-16:1, 3-16:1, 4-16:1) + 1-acylglycerophosphocholine (18:0)  (mitochondrial membrane)
   Genes: TAZ1 [YPR140W]
   Evidence: PMID 22345606

454. MLCL (1-16:0, 2-16:1, 4-18:1):PC (1-18:0, 2-18:1) acyltransferase, mitochondrial membrane (rev) (r_2730_REV), EC 2.3.1.23
   1-acylglycerophosphocholine (18:0) + cardiolipin (1-16:0, 2-16:1, 3-18:1, 4-18:1) + 1.12941 Tafazzin => monolysocardiolipin (1-16:0, 2-16:1, 4-18:1) + phosphatidylcholine (1-18:0, 2-18:1)  (mitochondrial membrane)
   Genes: TAZ1 [YPR140W]
   Evidence: PMID 22345606

455. MLCL (1-16:1, 2-16:1, 4-18:1):PC (1-18:0, 2-18:1) acyltransferase, mitochondrial membrane (r_2746), EC 2.3.1.23
   monolysocardiolipin (1-16:1, 2-16:1, 4-18:1) + phosphatidylcholine (1-18:0, 2-18:1) + 1.12941 Tafazzin => 1-acylglycerophosphocholine (18:0) + cardiolipin (1-16:1, 2-16:1, 3-18:1, 4-18:1)  (mitochondrial membrane)
   Genes: TAZ1 [YPR140W]
   Evidence: PMID 22345606

456. MLCL (1-16:1, 2-16:1, 4-16:1):PC (1-18:0, 2-16:1) acyltransferase, mitochondrial membrane (rev) (r_2734_REV), EC 2.3.1.23
   cardiolipin (1-16:1, 2-16:1, 3-16:1, 4-16:1) + 1-acylglycerophosphocholine (18:0) + 1.12941 Tafazzin => monolysocardiolipin (1-16:1, 2-16:1, 4-16:1) + phosphatidylcholine (1-18:0, 2-16:1)  (mitochondrial membrane)
   Genes: TAZ1 [YPR140W]
   Evidence: PMID 22345606

457. MLCL (1-16:1, 2-16:1, 4-16:1):PC (1-16:0, 2-16:1) acyltransferase, mitochondrial membrane (r_2732), EC 2.3.1.23
   monolysocardiolipin (1-16:1, 2-16:1, 4-16:1) + phosphatidylcholine (1-16:0, 2-16:1) + 1.12941 Tafazzin => cardiolipin (1-16:1, 2-16:1, 3-16:1, 4-16:1) + 1-acylglycerophosphocholine (16:0)  (mitochondrial membrane)
   Genes: TAZ1 [YPR140W]
   Evidence: PMID 22345606

458. MLCL (1-16:0, 2-16:1, 4-18:1):PC (1-16:0, 2-18:1) acyltransferase, mitochondrial membrane (rev) (r_2728_REV), EC 2.3.1.23
   1-acylglycerophosphocholine (16:0) + cardiolipin (1-16:0, 2-16:1, 3-18:1, 4-18:1) + 1.12941 Tafazzin => monolysocardiolipin (1-16:0, 2-16:1, 4-18:1) + phosphatidylcholine (1-16:0, 2-18:1)  (mitochondrial membrane)
   Genes: TAZ1 [YPR140W]
   Evidence: PMID 22345606

459. MLCL (1-16:1, 2-16:1, 4-18:1):PC (1-16:0, 2-18:1) acyltransferase, mitochondrial membrane (r_2744), EC 2.3.1.23
   monolysocardiolipin (1-16:1, 2-16:1, 4-18:1) + phosphatidylcholine (1-16:0, 2-18:1) + 1.12941 Tafazzin => 1-acylglycerophosphocholine (16:0) + cardiolipin (1-16:1, 2-16:1, 3-18:1, 4-18:1)  (mitochondrial membrane)
   Genes: TAZ1 [YPR140W]
   Evidence: PMID 22345606

460. MLCL (1-16:1, 2-16:1, 4-16:1):PC (1-16:0, 2-16:1) acyltransferase, mitochondrial membrane (rev) (r_2732_REV), EC 2.3.1.23
   cardiolipin (1-16:1, 2-16:1, 3-16:1, 4-16:1) + 1-acylglycerophosphocholine (16:0) + 1.12941 Tafazzin => monolysocardiolipin (1-16:1, 2-16:1, 4-16:1) + phosphatidylcholine (1-16:0, 2-16:1)  (mitochondrial membrane)
   Genes: TAZ1 [YPR140W]
   Evidence: PMID 22345606

461. MLCL (1-16:1, 2-16:1, 4-16:1):PC (1-16:1, 2-16:1) acyltransferase, mitochondrial membrane (r_2733), EC 2.3.1.23
   monolysocardiolipin (1-16:1, 2-16:1, 4-16:1) + phosphatidylcholine (1-16:1, 2-16:1) + 1.12941 Tafazzin => cardiolipin (1-16:1, 2-16:1, 3-16:1, 4-16:1) + 1-acylglycerophosphocholine (16:1)  (mitochondrial membrane)
   Genes: TAZ1 [YPR140W]
   Evidence: PMID 22345606

462. MLCL (1-16:0, 2-16:1, 4-18:1):PC (1-16:1, 2-18:1) acyltransferase, mitochondrial membrane (rev) (r_2729_REV), EC 2.3.1.23
   1-acylglycerophosphocholine (16:1) + cardiolipin (1-16:0, 2-16:1, 3-18:1, 4-18:1) + 1.12941 Tafazzin => monolysocardiolipin (1-16:0, 2-16:1, 4-18:1) + phosphatidylcholine (1-16:1, 2-18:1)  (mitochondrial membrane)
   Genes: TAZ1 [YPR140W]
   Evidence: PMID 22345606

463. MLCL (1-16:1, 2-16:1, 4-18:1):PC (1-16:1, 2-18:1) acyltransferase, mitochondrial membrane (r_2745), EC 2.3.1.23
   monolysocardiolipin (1-16:1, 2-16:1, 4-18:1) + phosphatidylcholine (1-16:1, 2-18:1) + 1.12941 Tafazzin => 1-acylglycerophosphocholine (16:1) + cardiolipin (1-16:1, 2-16:1, 3-18:1, 4-18:1)  (mitochondrial membrane)
   Genes: TAZ1 [YPR140W]
   Evidence: PMID 22345606

464. MLCL (1-16:1, 2-16:1, 4-16:1):PC (1-16:1, 2-16:1) acyltransferase, mitochondrial membrane (rev) (r_2733_REV), EC 2.3.1.23
   cardiolipin (1-16:1, 2-16:1, 3-16:1, 4-16:1) + 1-acylglycerophosphocholine (16:1) + 1.12941 Tafazzin => monolysocardiolipin (1-16:1, 2-16:1, 4-16:1) + phosphatidylcholine (1-16:1, 2-16:1)  (mitochondrial membrane)
   Genes: TAZ1 [YPR140W]
   Evidence: PMID 22345606

465. MLCL (1-16:1, 2-16:1, 4-16:1):PC (1-18:1, 2-16:1) acyltransferase, mitochondrial membrane (r_2735), EC 2.3.1.23
   monolysocardiolipin (1-16:1, 2-16:1, 4-16:1) + phosphatidylcholine (1-18:1, 2-16:1) + 1.12941 Tafazzin => cardiolipin (1-16:1, 2-16:1, 3-16:1, 4-16:1) + 1-acylglycerophosphocholine (18:1)  (mitochondrial membrane)
   Genes: TAZ1 [YPR140W]
   Evidence: PMID 22345606

466. MLCL (1-16:0, 2-16:1, 4-18:1):PC (1-18:1, 2-18:1) acyltransferase, mitochondrial membrane (rev) (r_2731_REV), EC 2.3.1.23
   1-acylglycerophosphocholine (18:1) + cardiolipin (1-16:0, 2-16:1, 3-18:1, 4-18:1) + 1.12941 Tafazzin => monolysocardiolipin (1-16:0, 2-16:1, 4-18:1) + phosphatidylcholine (1-18:1, 2-18:1)  (mitochondrial membrane)
   Genes: TAZ1 [YPR140W]
   Evidence: PMID 22345606

467. MLCL (1-16:1, 2-16:1, 4-18:1):PC (1-18:1, 2-18:1) acyltransferase, mitochondrial membrane (r_2747), EC 2.3.1.23
   monolysocardiolipin (1-16:1, 2-16:1, 4-18:1) + phosphatidylcholine (1-18:1, 2-18:1) + 1.12941 Tafazzin => 1-acylglycerophosphocholine (18:1) + cardiolipin (1-16:1, 2-16:1, 3-18:1, 4-18:1)  (mitochondrial membrane)
   Genes: TAZ1 [YPR140W]
   Evidence: PMID 22345606

468. MLCL (1-16:1, 2-16:1, 4-16:1):PC (1-18:1, 2-16:1) acyltransferase, mitochondrial membrane (rev) (r_2735_REV), EC 2.3.1.23
   cardiolipin (1-16:1, 2-16:1, 3-16:1, 4-16:1) + 1-acylglycerophosphocholine (18:1) + 1.12941 Tafazzin => monolysocardiolipin (1-16:1, 2-16:1, 4-16:1) + phosphatidylcholine (1-18:1, 2-16:1)  (mitochondrial membrane)
   Genes: TAZ1 [YPR140W]
   Evidence: PMID 22345606

469. MLCL (1-16:1, 2-16:1, 4-18:1):PC (1-18:1, 2-16:1) acyltransferase, mitochondrial membrane (r_2743), EC 2.3.1.23
   monolysocardiolipin (1-16:1, 2-16:1, 4-18:1) + phosphatidylcholine (1-18:1, 2-16:1) + 1.12941 Tafazzin => cardiolipin (1-16:1, 2-16:1, 3-16:1, 4-18:1) + 1-acylglycerophosphocholine (18:1)  (mitochondrial membrane)
   Genes: TAZ1 [YPR140W]
   Evidence: PMID 22345606

470. MLCL (1-16:1, 2-16:1, 4-16:1):PC (1-18:1, 2-18:1) acyltransferase, mitochondrial membrane (rev) (r_2739_REV), EC 2.3.1.23
   cardiolipin (1-16:1, 2-16:1, 3-18:1, 4-16:1) + 1-acylglycerophosphocholine (18:1) + 1.12941 Tafazzin => monolysocardiolipin (1-16:1, 2-16:1, 4-16:1) + phosphatidylcholine (1-18:1, 2-18:1)  (mitochondrial membrane)
   Genes: TAZ1 [YPR140W]
   Evidence: PMID 22345606

471. MLCL (1-18:0, 2-16:1, 4-16:1):PC (1-18:1, 2-18:1) acyltransferase, mitochondrial membrane (r_2755), EC 2.3.1.23
   monolysocardiolipin (1-18:0, 2-16:1, 4-16:1) + phosphatidylcholine (1-18:1, 2-18:1) + 1.12941 Tafazzin => cardiolipin (1-18:0, 2-16:1, 3-18:1, 4-16:1) + 1-acylglycerophosphocholine (18:1)  (mitochondrial membrane)
   Genes: TAZ1 [YPR140W]
   Evidence: PMID 22345606

472. MLCL (1-16:1, 2-16:1, 4-18:1):PC (1-18:1, 2-16:1) acyltransferase, mitochondrial membrane (rev) (r_2743_REV), EC 2.3.1.23
   cardiolipin (1-16:1, 2-16:1, 3-16:1, 4-18:1) + 1-acylglycerophosphocholine (18:1) + 1.12941 Tafazzin => monolysocardiolipin (1-16:1, 2-16:1, 4-18:1) + phosphatidylcholine (1-18:1, 2-16:1)  (mitochondrial membrane)
   Genes: TAZ1 [YPR140W]
   Evidence: PMID 22345606

473. MLCL (1-16:1, 2-16:1, 4-18:1):PC (1-16:0, 2-16:1) acyltransferase, mitochondrial membrane (r_2740), EC 2.3.1.23
   monolysocardiolipin (1-16:1, 2-16:1, 4-18:1) + phosphatidylcholine (1-16:0, 2-16:1) + 1.12941 Tafazzin => cardiolipin (1-16:1, 2-16:1, 3-16:1, 4-18:1) + 1-acylglycerophosphocholine (16:0)  (mitochondrial membrane)
   Genes: TAZ1 [YPR140W]
   Evidence: PMID 22345606

474. MLCL (1-16:1, 2-16:1, 4-16:1):PC (1-16:0, 2-18:1) acyltransferase, mitochondrial membrane (rev) (r_2736_REV), EC 2.3.1.23
   cardiolipin (1-16:1, 2-16:1, 3-18:1, 4-16:1) + 1-acylglycerophosphocholine (16:0) + 1.12941 Tafazzin => monolysocardiolipin (1-16:1, 2-16:1, 4-16:1) + phosphatidylcholine (1-16:0, 2-18:1)  (mitochondrial membrane)
   Genes: TAZ1 [YPR140W]
   Evidence: PMID 22345606

475. MLCL (1-18:0, 2-16:1, 4-16:1):PC (1-16:0, 2-18:1) acyltransferase, mitochondrial membrane (r_2752), EC 2.3.1.23
   monolysocardiolipin (1-18:0, 2-16:1, 4-16:1) + phosphatidylcholine (1-16:0, 2-18:1) + 1.12941 Tafazzin => cardiolipin (1-18:0, 2-16:1, 3-18:1, 4-16:1) + 1-acylglycerophosphocholine (16:0)  (mitochondrial membrane)
   Genes: TAZ1 [YPR140W]
   Evidence: PMID 22345606

476. MLCL (1-16:1, 2-16:1, 4-18:1):PC (1-16:0, 2-16:1) acyltransferase, mitochondrial membrane (rev) (r_2740_REV), EC 2.3.1.23
   cardiolipin (1-16:1, 2-16:1, 3-16:1, 4-18:1) + 1-acylglycerophosphocholine (16:0) + 1.12941 Tafazzin => monolysocardiolipin (1-16:1, 2-16:1, 4-18:1) + phosphatidylcholine (1-16:0, 2-16:1)  (mitochondrial membrane)
   Genes: TAZ1 [YPR140W]
   Evidence: PMID 22345606

477. MLCL (1-16:1, 2-16:1, 4-18:1):PC (1-16:1, 2-16:1) acyltransferase, mitochondrial membrane (r_2741), EC 2.3.1.23
   monolysocardiolipin (1-16:1, 2-16:1, 4-18:1) + phosphatidylcholine (1-16:1, 2-16:1) + 1.12941 Tafazzin => cardiolipin (1-16:1, 2-16:1, 3-16:1, 4-18:1) + 1-acylglycerophosphocholine (16:1)  (mitochondrial membrane)
   Genes: TAZ1 [YPR140W]
   Evidence: PMID 22345606

478. MLCL (1-16:1, 2-16:1, 4-16:1):PC (1-16:1, 2-18:1) acyltransferase, mitochondrial membrane (rev) (r_2737_REV), EC 2.3.1.23
   cardiolipin (1-16:1, 2-16:1, 3-18:1, 4-16:1) + 1-acylglycerophosphocholine (16:1) + 1.12941 Tafazzin => monolysocardiolipin (1-16:1, 2-16:1, 4-16:1) + phosphatidylcholine (1-16:1, 2-18:1)  (mitochondrial membrane)
   Genes: TAZ1 [YPR140W]
   Evidence: PMID 22345606

479. MLCL (1-18:0, 2-16:1, 4-16:1):PC (1-16:1, 2-18:1) acyltransferase, mitochondrial membrane (r_2753), EC 2.3.1.23
   monolysocardiolipin (1-18:0, 2-16:1, 4-16:1) + phosphatidylcholine (1-16:1, 2-18:1) + 1.12941 Tafazzin => cardiolipin (1-18:0, 2-16:1, 3-18:1, 4-16:1) + 1-acylglycerophosphocholine (16:1)  (mitochondrial membrane)
   Genes: TAZ1 [YPR140W]
   Evidence: PMID 22345606

480. MLCL (1-16:1, 2-16:1, 4-18:1):PC (1-16:1, 2-16:1) acyltransferase, mitochondrial membrane (rev) (r_2741_REV), EC 2.3.1.23
   cardiolipin (1-16:1, 2-16:1, 3-16:1, 4-18:1) + 1-acylglycerophosphocholine (16:1) + 1.12941 Tafazzin => monolysocardiolipin (1-16:1, 2-16:1, 4-18:1) + phosphatidylcholine (1-16:1, 2-16:1)  (mitochondrial membrane)
   Genes: TAZ1 [YPR140W]
   Evidence: PMID 22345606

481. MLCL (1-16:1, 2-16:1, 4-18:1):PC (1-18:0, 2-16:1) acyltransferase, mitochondrial membrane (r_2742), EC 2.3.1.23
   monolysocardiolipin (1-16:1, 2-16:1, 4-18:1) + phosphatidylcholine (1-18:0, 2-16:1) + 1.12941 Tafazzin => cardiolipin (1-16:1, 2-16:1, 3-16:1, 4-18:1) + 1-acylglycerophosphocholine (18:0)  (mitochondrial membrane)
   Genes: TAZ1 [YPR140W]
   Evidence: PMID 22345606

482. MLCL (1-16:1, 2-16:1, 4-16:1):PC (1-18:0, 2-18:1) acyltransferase, mitochondrial membrane (rev) (r_2738_REV), EC 2.3.1.23
   cardiolipin (1-16:1, 2-16:1, 3-18:1, 4-16:1) + 1-acylglycerophosphocholine (18:0) + 1.12941 Tafazzin => monolysocardiolipin (1-16:1, 2-16:1, 4-16:1) + phosphatidylcholine (1-18:0, 2-18:1)  (mitochondrial membrane)
   Genes: TAZ1 [YPR140W]
   Evidence: PMID 22345606

483. MLCL (1-18:0, 2-16:1, 4-16:1):PC (1-18:0, 2-18:1) acyltransferase, mitochondrial membrane (r_2754), EC 2.3.1.23
   monolysocardiolipin (1-18:0, 2-16:1, 4-16:1) + phosphatidylcholine (1-18:0, 2-18:1) + 1.12941 Tafazzin => cardiolipin (1-18:0, 2-16:1, 3-18:1, 4-16:1) + 1-acylglycerophosphocholine (18:0)  (mitochondrial membrane)
   Genes: TAZ1 [YPR140W]
   Evidence: PMID 22345606

484. MLCL (1-16:1, 2-16:1, 4-18:1):PC (1-18:0, 2-16:1) acyltransferase, mitochondrial membrane (rev) (r_2742_REV), EC 2.3.1.23
   cardiolipin (1-16:1, 2-16:1, 3-16:1, 4-18:1) + 1-acylglycerophosphocholine (18:0) + 1.12941 Tafazzin => monolysocardiolipin (1-16:1, 2-16:1, 4-18:1) + phosphatidylcholine (1-18:0, 2-16:1)  (mitochondrial membrane)
   Genes: TAZ1 [YPR140W]
   Evidence: PMID 22345606

485. MLCL (1-18:0, 2-16:1, 4-16:1):PC (1-18:0, 2-16:1) acyltransferase, mitochondrial membrane (r_2750), EC 2.3.1.23
   monolysocardiolipin (1-18:0, 2-16:1, 4-16:1) + phosphatidylcholine (1-18:0, 2-16:1) + 1.12941 Tafazzin => cardiolipin (1-18:0, 2-16:1, 3-16:1, 4-16:1) + 1-acylglycerophosphocholine (18:0)  (mitochondrial membrane)
   Genes: TAZ1 [YPR140W]
   Evidence: PMID 22345606

486. MLCL (1-16:1, 2-16:1, 4-18:1):PC (1-18:0, 2-18:1) acyltransferase, mitochondrial membrane (rev) (r_2746_REV), EC 2.3.1.23
   1-acylglycerophosphocholine (18:0) + cardiolipin (1-16:1, 2-16:1, 3-18:1, 4-18:1) + 1.12941 Tafazzin => monolysocardiolipin (1-16:1, 2-16:1, 4-18:1) + phosphatidylcholine (1-18:0, 2-18:1)  (mitochondrial membrane)
   Genes: TAZ1 [YPR140W]
   Evidence: PMID 22345606

487. MLCL (1-18:0, 2-16:1, 4-18:1):PC (1-18:0, 2-18:1) acyltransferase, mitochondrial membrane (r_2762), EC 2.3.1.23
   monolysocardiolipin (1-18:0, 2-16:1, 4-18:1) + phosphatidylcholine (1-18:0, 2-18:1) + 1.12941 Tafazzin => 1-acylglycerophosphocholine (18:0) + cardiolipin (1-18:0, 2-16:1, 3-18:1, 4-18:1)  (mitochondrial membrane)
   Genes: TAZ1 [YPR140W]
   Evidence: PMID 22345606

488. MLCL (1-18:0, 2-16:1, 4-16:1):PC (1-18:0, 2-16:1) acyltransferase, mitochondrial membrane (rev) (r_2750_REV), EC 2.3.1.23
   cardiolipin (1-18:0, 2-16:1, 3-16:1, 4-16:1) + 1-acylglycerophosphocholine (18:0) + 1.12941 Tafazzin => monolysocardiolipin (1-18:0, 2-16:1, 4-16:1) + phosphatidylcholine (1-18:0, 2-16:1)  (mitochondrial membrane)
   Genes: TAZ1 [YPR140W]
   Evidence: PMID 22345606

489. MLCL (1-18:0, 2-16:1, 4-16:1):PC (1-16:0, 2-16:1) acyltransferase, mitochondrial membrane (r_2748), EC 2.3.1.23
   monolysocardiolipin (1-18:0, 2-16:1, 4-16:1) + phosphatidylcholine (1-16:0, 2-16:1) + 1.12941 Tafazzin => cardiolipin (1-18:0, 2-16:1, 3-16:1, 4-16:1) + 1-acylglycerophosphocholine (16:0)  (mitochondrial membrane)
   Genes: TAZ1 [YPR140W]
   Evidence: PMID 22345606

490. MLCL (1-16:1, 2-16:1, 4-18:1):PC (1-16:0, 2-18:1) acyltransferase, mitochondrial membrane (rev) (r_2744_REV), EC 2.3.1.23
   1-acylglycerophosphocholine (16:0) + cardiolipin (1-16:1, 2-16:1, 3-18:1, 4-18:1) + 1.12941 Tafazzin => monolysocardiolipin (1-16:1, 2-16:1, 4-18:1) + phosphatidylcholine (1-16:0, 2-18:1)  (mitochondrial membrane)
   Genes: TAZ1 [YPR140W]
   Evidence: PMID 22345606

491. MLCL (1-18:0, 2-16:1, 4-18:1):PC (1-16:0, 2-18:1) acyltransferase, mitochondrial membrane (r_2760), EC 2.3.1.23
   monolysocardiolipin (1-18:0, 2-16:1, 4-18:1) + phosphatidylcholine (1-16:0, 2-18:1) + 1.12941 Tafazzin => 1-acylglycerophosphocholine (16:0) + cardiolipin (1-18:0, 2-16:1, 3-18:1, 4-18:1)  (mitochondrial membrane)
   Genes: TAZ1 [YPR140W]
   Evidence: PMID 22345606

492. MLCL (1-18:0, 2-16:1, 4-16:1):PC (1-16:0, 2-16:1) acyltransferase, mitochondrial membrane (rev) (r_2748_REV), EC 2.3.1.23
   cardiolipin (1-18:0, 2-16:1, 3-16:1, 4-16:1) + 1-acylglycerophosphocholine (16:0) + 1.12941 Tafazzin => monolysocardiolipin (1-18:0, 2-16:1, 4-16:1) + phosphatidylcholine (1-16:0, 2-16:1)  (mitochondrial membrane)
   Genes: TAZ1 [YPR140W]
   Evidence: PMID 22345606

493. MLCL (1-18:0, 2-16:1, 4-16:1):PC (1-16:1, 2-16:1) acyltransferase, mitochondrial membrane (r_2749), EC 2.3.1.23
   monolysocardiolipin (1-18:0, 2-16:1, 4-16:1) + phosphatidylcholine (1-16:1, 2-16:1) + 1.12941 Tafazzin => cardiolipin (1-18:0, 2-16:1, 3-16:1, 4-16:1) + 1-acylglycerophosphocholine (16:1)  (mitochondrial membrane)
   Genes: TAZ1 [YPR140W]
   Evidence: PMID 22345606

494. MLCL (1-16:1, 2-16:1, 4-18:1):PC (1-16:1, 2-18:1) acyltransferase, mitochondrial membrane (rev) (r_2745_REV), EC 2.3.1.23
   1-acylglycerophosphocholine (16:1) + cardiolipin (1-16:1, 2-16:1, 3-18:1, 4-18:1) + 1.12941 Tafazzin => monolysocardiolipin (1-16:1, 2-16:1, 4-18:1) + phosphatidylcholine (1-16:1, 2-18:1)  (mitochondrial membrane)
   Genes: TAZ1 [YPR140W]
   Evidence: PMID 22345606

495. MLCL (1-18:0, 2-16:1, 4-18:1):PC (1-16:1, 2-18:1) acyltransferase, mitochondrial membrane (r_2761), EC 2.3.1.23
   monolysocardiolipin (1-18:0, 2-16:1, 4-18:1) + phosphatidylcholine (1-16:1, 2-18:1) + 1.12941 Tafazzin => 1-acylglycerophosphocholine (16:1) + cardiolipin (1-18:0, 2-16:1, 3-18:1, 4-18:1)  (mitochondrial membrane)
   Genes: TAZ1 [YPR140W]
   Evidence: PMID 22345606

496. MLCL (1-18:0, 2-16:1, 4-16:1):PC (1-16:1, 2-16:1) acyltransferase, mitochondrial membrane (rev) (r_2749_REV), EC 2.3.1.23
   cardiolipin (1-18:0, 2-16:1, 3-16:1, 4-16:1) + 1-acylglycerophosphocholine (16:1) + 1.12941 Tafazzin => monolysocardiolipin (1-18:0, 2-16:1, 4-16:1) + phosphatidylcholine (1-16:1, 2-16:1)  (mitochondrial membrane)
   Genes: TAZ1 [YPR140W]
   Evidence: PMID 22345606

497. MLCL (1-18:0, 2-16:1, 4-16:1):PC (1-18:1, 2-16:1) acyltransferase, mitochondrial membrane (r_2751), EC 2.3.1.23
   monolysocardiolipin (1-18:0, 2-16:1, 4-16:1) + phosphatidylcholine (1-18:1, 2-16:1) + 1.12941 Tafazzin => cardiolipin (1-18:0, 2-16:1, 3-16:1, 4-16:1) + 1-acylglycerophosphocholine (18:1)  (mitochondrial membrane)
   Genes: TAZ1 [YPR140W]
   Evidence: PMID 22345606

498. MLCL (1-16:1, 2-16:1, 4-18:1):PC (1-18:1, 2-18:1) acyltransferase, mitochondrial membrane (rev) (r_2747_REV), EC 2.3.1.23
   1-acylglycerophosphocholine (18:1) + cardiolipin (1-16:1, 2-16:1, 3-18:1, 4-18:1) + 1.12941 Tafazzin => monolysocardiolipin (1-16:1, 2-16:1, 4-18:1) + phosphatidylcholine (1-18:1, 2-18:1)  (mitochondrial membrane)
   Genes: TAZ1 [YPR140W]
   Evidence: PMID 22345606

499. MLCL (1-18:0, 2-16:1, 4-18:1):PC (1-18:1, 2-18:1) acyltransferase, mitochondrial membrane (r_2763), EC 2.3.1.23
   monolysocardiolipin (1-18:0, 2-16:1, 4-18:1) + phosphatidylcholine (1-18:1, 2-18:1) + 1.12941 Tafazzin => 1-acylglycerophosphocholine (18:1) + cardiolipin (1-18:0, 2-16:1, 3-18:1, 4-18:1)  (mitochondrial membrane)
   Genes: TAZ1 [YPR140W]
   Evidence: PMID 22345606

500. MLCL (1-18:0, 2-16:1, 4-16:1):PC (1-18:1, 2-16:1) acyltransferase, mitochondrial membrane (rev) (r_2751_REV), EC 2.3.1.23
   cardiolipin (1-18:0, 2-16:1, 3-16:1, 4-16:1) + 1-acylglycerophosphocholine (18:1) + 1.12941 Tafazzin => monolysocardiolipin (1-18:0, 2-16:1, 4-16:1) + phosphatidylcholine (1-18:1, 2-16:1)  (mitochondrial membrane)
   Genes: TAZ1 [YPR140W]
   Evidence: PMID 22345606

501. MLCL (1-18:0, 2-16:1, 4-18:1):PC (1-18:1, 2-16:1) acyltransferase, mitochondrial membrane (r_2759), EC 2.3.1.23
   monolysocardiolipin (1-18:0, 2-16:1, 4-18:1) + phosphatidylcholine (1-18:1, 2-16:1) + 1.12941 Tafazzin => cardiolipin (1-18:0, 2-16:1, 3-16:1, 4-18:1) + 1-acylglycerophosphocholine (18:1)  (mitochondrial membrane)
   Genes: TAZ1 [YPR140W]
   Evidence: PMID 22345606

502. MLCL (1-18:0, 2-16:1, 4-16:1):PC (1-18:1, 2-18:1) acyltransferase, mitochondrial membrane (rev) (r_2755_REV), EC 2.3.1.23
   cardiolipin (1-18:0, 2-16:1, 3-18:1, 4-16:1) + 1-acylglycerophosphocholine (18:1) + 1.12941 Tafazzin => monolysocardiolipin (1-18:0, 2-16:1, 4-16:1) + phosphatidylcholine (1-18:1, 2-18:1)  (mitochondrial membrane)
   Genes: TAZ1 [YPR140W]
   Evidence: PMID 22345606

503. MLCL (1-18:1, 2-16:1, 4-16:1):PC (1-18:1, 2-18:1) acyltransferase, mitochondrial membrane (r_2771), EC 2.3.1.23
   monolysocardiolipin (1-18:1, 2-16:1, 4-16:1) + phosphatidylcholine (1-18:1, 2-18:1) + 1.12941 Tafazzin => cardiolipin (1-18:1, 2-16:1, 3-18:1, 4-16:1) + 1-acylglycerophosphocholine (18:1)  (mitochondrial membrane)
   Genes: TAZ1 [YPR140W]
   Evidence: PMID 22345606

504. MLCL (1-18:0, 2-16:1, 4-18:1):PC (1-18:1, 2-16:1) acyltransferase, mitochondrial membrane (rev) (r_2759_REV), EC 2.3.1.23
   cardiolipin (1-18:0, 2-16:1, 3-16:1, 4-18:1) + 1-acylglycerophosphocholine (18:1) + 1.12941 Tafazzin => monolysocardiolipin (1-18:0, 2-16:1, 4-18:1) + phosphatidylcholine (1-18:1, 2-16:1)  (mitochondrial membrane)
   Genes: TAZ1 [YPR140W]
   Evidence: PMID 22345606

505. MLCL (1-18:0, 2-16:1, 4-18:1):PC (1-16:0, 2-16:1) acyltransferase, mitochondrial membrane (r_2756), EC 2.3.1.23
   monolysocardiolipin (1-18:0, 2-16:1, 4-18:1) + phosphatidylcholine (1-16:0, 2-16:1) + 1.12941 Tafazzin => cardiolipin (1-18:0, 2-16:1, 3-16:1, 4-18:1) + 1-acylglycerophosphocholine (16:0)  (mitochondrial membrane)
   Genes: TAZ1 [YPR140W]
   Evidence: PMID 22345606

506. MLCL (1-18:0, 2-16:1, 4-16:1):PC (1-16:0, 2-18:1) acyltransferase, mitochondrial membrane (rev) (r_2752_REV), EC 2.3.1.23
   cardiolipin (1-18:0, 2-16:1, 3-18:1, 4-16:1) + 1-acylglycerophosphocholine (16:0) + 1.12941 Tafazzin => monolysocardiolipin (1-18:0, 2-16:1, 4-16:1) + phosphatidylcholine (1-16:0, 2-18:1)  (mitochondrial membrane)
   Genes: TAZ1 [YPR140W]
   Evidence: PMID 22345606

507. MLCL (1-18:1, 2-16:1, 4-16:1):PC (1-16:0, 2-18:1) acyltransferase, mitochondrial membrane (r_2768), EC 2.3.1.23
   monolysocardiolipin (1-18:1, 2-16:1, 4-16:1) + phosphatidylcholine (1-16:0, 2-18:1) + 1.12941 Tafazzin => cardiolipin (1-18:1, 2-16:1, 3-18:1, 4-16:1) + 1-acylglycerophosphocholine (16:0)  (mitochondrial membrane)
   Genes: TAZ1 [YPR140W]
   Evidence: PMID 22345606

508. MLCL (1-18:0, 2-16:1, 4-18:1):PC (1-16:0, 2-16:1) acyltransferase, mitochondrial membrane (rev) (r_2756_REV), EC 2.3.1.23
   cardiolipin (1-18:0, 2-16:1, 3-16:1, 4-18:1) + 1-acylglycerophosphocholine (16:0) + 1.12941 Tafazzin => monolysocardiolipin (1-18:0, 2-16:1, 4-18:1) + phosphatidylcholine (1-16:0, 2-16:1)  (mitochondrial membrane)
   Genes: TAZ1 [YPR140W]
   Evidence: PMID 22345606

509. MLCL (1-18:0, 2-16:1, 4-18:1):PC (1-16:1, 2-16:1) acyltransferase, mitochondrial membrane (r_2757), EC 2.3.1.23
   monolysocardiolipin (1-18:0, 2-16:1, 4-18:1) + phosphatidylcholine (1-16:1, 2-16:1) + 1.12941 Tafazzin => cardiolipin (1-18:0, 2-16:1, 3-16:1, 4-18:1) + 1-acylglycerophosphocholine (16:1)  (mitochondrial membrane)
   Genes: TAZ1 [YPR140W]
   Evidence: PMID 22345606

510. MLCL (1-18:0, 2-16:1, 4-16:1):PC (1-16:1, 2-18:1) acyltransferase, mitochondrial membrane (rev) (r_2753_REV), EC 2.3.1.23
   cardiolipin (1-18:0, 2-16:1, 3-18:1, 4-16:1) + 1-acylglycerophosphocholine (16:1) + 1.12941 Tafazzin => monolysocardiolipin (1-18:0, 2-16:1, 4-16:1) + phosphatidylcholine (1-16:1, 2-18:1)  (mitochondrial membrane)
   Genes: TAZ1 [YPR140W]
   Evidence: PMID 22345606

511. MLCL (1-18:1, 2-16:1, 4-16:1):PC (1-16:1, 2-18:1) acyltransferase, mitochondrial membrane (r_2769), EC 2.3.1.23
   monolysocardiolipin (1-18:1, 2-16:1, 4-16:1) + phosphatidylcholine (1-16:1, 2-18:1) + 1.12941 Tafazzin => cardiolipin (1-18:1, 2-16:1, 3-18:1, 4-16:1) + 1-acylglycerophosphocholine (16:1)  (mitochondrial membrane)
   Genes: TAZ1 [YPR140W]
   Evidence: PMID 22345606

512. MLCL (1-18:0, 2-16:1, 4-18:1):PC (1-16:1, 2-16:1) acyltransferase, mitochondrial membrane (rev) (r_2757_REV), EC 2.3.1.23
   cardiolipin (1-18:0, 2-16:1, 3-16:1, 4-18:1) + 1-acylglycerophosphocholine (16:1) + 1.12941 Tafazzin => monolysocardiolipin (1-18:0, 2-16:1, 4-18:1) + phosphatidylcholine (1-16:1, 2-16:1)  (mitochondrial membrane)
   Genes: TAZ1 [YPR140W]
   Evidence: PMID 22345606

513. MLCL (1-18:0, 2-16:1, 4-18:1):PC (1-18:0, 2-16:1) acyltransferase, mitochondrial membrane (r_2758), EC 2.3.1.23
   monolysocardiolipin (1-18:0, 2-16:1, 4-18:1) + phosphatidylcholine (1-18:0, 2-16:1) + 1.12941 Tafazzin => cardiolipin (1-18:0, 2-16:1, 3-16:1, 4-18:1) + 1-acylglycerophosphocholine (18:0)  (mitochondrial membrane)
   Genes: TAZ1 [YPR140W]
   Evidence: PMID 22345606

514. MLCL (1-18:0, 2-16:1, 4-16:1):PC (1-18:0, 2-18:1) acyltransferase, mitochondrial membrane (rev) (r_2754_REV), EC 2.3.1.23
   cardiolipin (1-18:0, 2-16:1, 3-18:1, 4-16:1) + 1-acylglycerophosphocholine (18:0) + 1.12941 Tafazzin => monolysocardiolipin (1-18:0, 2-16:1, 4-16:1) + phosphatidylcholine (1-18:0, 2-18:1)  (mitochondrial membrane)
   Genes: TAZ1 [YPR140W]
   Evidence: PMID 22345606

515. MLCL (1-18:1, 2-16:1, 4-16:1):PC (1-18:0, 2-18:1) acyltransferase, mitochondrial membrane (r_2770), EC 2.3.1.23
   monolysocardiolipin (1-18:1, 2-16:1, 4-16:1) + phosphatidylcholine (1-18:0, 2-18:1) + 1.12941 Tafazzin => cardiolipin (1-18:1, 2-16:1, 3-18:1, 4-16:1) + 1-acylglycerophosphocholine (18:0)  (mitochondrial membrane)
   Genes: TAZ1 [YPR140W]
   Evidence: PMID 22345606

516. MLCL (1-18:0, 2-16:1, 4-18:1):PC (1-18:0, 2-16:1) acyltransferase, mitochondrial membrane (rev) (r_2758_REV), EC 2.3.1.23
   cardiolipin (1-18:0, 2-16:1, 3-16:1, 4-18:1) + 1-acylglycerophosphocholine (18:0) + 1.12941 Tafazzin => monolysocardiolipin (1-18:0, 2-16:1, 4-18:1) + phosphatidylcholine (1-18:0, 2-16:1)  (mitochondrial membrane)
   Genes: TAZ1 [YPR140W]
   Evidence: PMID 22345606

517. MLCL (1-18:1, 2-16:1, 4-16:1):PC (1-18:0, 2-16:1) acyltransferase, mitochondrial membrane (r_2766), EC 2.3.1.23
   monolysocardiolipin (1-18:1, 2-16:1, 4-16:1) + phosphatidylcholine (1-18:0, 2-16:1) + 1.12941 Tafazzin => cardiolipin (1-18:1, 2-16:1, 3-16:1, 4-16:1) + 1-acylglycerophosphocholine (18:0)  (mitochondrial membrane)
   Genes: TAZ1 [YPR140W]
   Evidence: PMID 22345606